One subsystem of output_orthofinder_from_IAI1 (PaulineGHG/aucomana), a genome-scale metabolic model of an organism or community that the file does not name: 7 reactions and 7 genes.

1. ribonucleoside-diphosphate reductase 2
   CDP + a reduced thioredoxin → dCDP + an oxidized thioredoxin + H2O  (cytosol)
   Genes: (LF82_1515) or (LF82_1512) or (LF82_1514) or (LF82_1511)

2. multifunctional nucleoside diphosphate kinase and apyrimidinic endonuclease and 3'-phosphodiesterase
   dCDP + ATP → dCTP + ADP  (cytosol)
   Genes: LF82_1474

3. thymidylate kinase
   ATP + dTMP → ADP + dTDP  (cytosol)
   Genes: LF82_2273

4. multifunctional nucleoside diphosphate kinase and apyrimidinic endonuclease and 3'-phosphodiesterase
   dTDP + ATP → dTTP + ADP  (cytosol)
   Genes: LF82_1474

5. ribonucleoside-diphosphate reductase 2
   UDP + a reduced thioredoxin → dUDP + an oxidized thioredoxin + H2O  (cytosol)
   Genes: (LF82_1515) or (LF82_1512) or (LF82_1514) or (LF82_1511)

6. multifunctional nucleoside diphosphate kinase and apyrimidinic endonuclease and 3'-phosphodiesterase
   dUDP + ATP → dUTP + ADP  (cytosol)
   Genes: LF82_1474

7. deoxyuridinetriphosphatase
   dUTP + H2O → H+ + dUMP + diphosphate  (cytosol)
   Genes: LF82_0534

Subsystem: pyrimidine deoxyribonucleotides de novo biosynthesis III